Cysteine and methionine metabolism in Clostridioides difficile 630
Subsystem of 272563.120 (emmamglass/PATHGENN), a genome-scale metabolic model of Clostridioides difficile 630. It holds 27 reactions and 44 genes.
The model file names no subsystems; reactions are grouped by the subsystem or pathway that their identifiers have in BiGG, VMH, KEGG or MetaCyc, so a group may be only a fragment of its pathway.
Gene identifiers with a prefix, such as cdf:CD630_18260, appear to be sequence matches in KEGG and can belong to other species.

1. Homoserine O-Succinyltransferase, EC 2.3.1.46
   Succinyl-CoA + L-Homoserine -> CoA + O-Succinyl-L-homoserine  (cytosol)
   Genes: cdf:CD630_18260

2. Acetyl-CoA:L-homoserine O-acetyltransferase, EC 2.3.1.31
   Acetyl-CoA + L-Homoserine -> O-Acetyl-L-homoserine + CoA  (cytosol)
   Genes: cdf:CD630_18260

3. O-Acetyl-L-Homoserine:Hydrogen Sulfide S-(3-Amino-3-Carboxypropyl)Transferase, EC 2.5.1.49, 4.2.99.10
   H2S + O-Acetyl-L-homoserine -> Acetate + Homocysteine  (cytosol)
   Genes: cdf:CD630_18250

4. 5-Methyltetrahydrofolate:L-homocysteine S-methyltransferase, EC 2.1.1.13
   5-Methyltetrahydrofolate + Homocysteine <-> L-Methionine + Tetrahydrofolate  (cytosol)
   Genes: cdf:CD630_35960 or eel:EUBELI_01383

5. Methionine Adenosyltransferase, EC 2.5.1.6
   L-Methionine + H2O + ATP -> S-Adenosyl-L-methionine + Phosphate + PPi + H+  (cytosol)
   Genes: cdf:CD630_01300

6. DNA (cytosine-5-)-methyltransferase, EC 2.1.1.37
   DNA cytosine + S-Adenosyl-L-methionine <-> DNA 5-methylcytosine + S-Adenosyl-homocysteine + H+  (cytosol)
   Genes: pey:EE896_21945 or rto:RTO_14860 or sgq:SGLAD_v1c04160 or ral:Rumal_2514 or dsw:QR90_05065 or cdf:CD630_31470 or kan:IMCC3317_00230 or aarg:Aargi30884_20100 or bgx:ESN35_06080 or ebh:BSEPE_1405 or cdf:CD630_09270

7. ADENOSYLHOMOCYSTEINASE-RXN, EC 3.3.1.1
   H2O + S-Adenosyl-homocysteine <-> Homocysteine + Adenosine  (cytosol)
   Genes: prg:RB151_009590

8. S-Adenosyl-L-homocysteine homocysteinylribohydrolase, EC 3.2.2.9
   H2O + S-Adenosyl-homocysteine <-> S-Ribosylhomocysteine + Adenine  (cytosol)
   Genes: cdf:CD630_26110

9. 5'-methylthioadenosine nucleosidase, EC 3.2.2.16, 3.2.2.9
   H2O + 5-Methylthioadenosine <-> 5-Methylthio-D-ribose + Adenine  (cytosol)
   Genes: cdf:CD630_26110

10. S-(5-deoxy-D-ribos-5-yl)-L-homocysteine homocysteine-lyase[(4S)-4,5-dihydroxypentan-2,3-dione-forming], EC 4.4.1.21
   S-Ribosylhomocysteine -> N-(3-Oxododecanoyl)homoserine lactone + Homocysteine  (cytosol)
   Genes: cdf:CD630_35980

11. Adenosylmethionine Decarboxylase, EC 4.1.1.50
   S-Adenosyl-L-methionine + H+ -> S-Adenosylmethioninamine + CO2  (cytosol)
   Genes: cdf:CD630_08890

12. Putrescine Aminopropyltransferase, EC 2.5.1.16
   Putrescine + S-Adenosylmethioninamine <-> Spermidine + H+ + 5-Methylthioadenosine  (cytosol)
   Genes: cdf:CD630_08900

13. S-Adenosylmethioninamine:Spermidine 3-Aminopropyltransferase, EC 2.5.1.16, 2.5.1.22
   Spermine + H+ + 5-Methylthioadenosine <-> Spermidine + S-Adenosylmethioninamine  (cytosol)
   Genes: cdf:CD630_08900

14. L-Methionine methanethiol-lyase (deaminating), EC 4.4.1.11
   H2O + L-Methionine -> MTTL + NH3 + 2-Oxobutyrate  (cytosol)
   Genes: cbi:CLJ_B0032 or cdf:CD630_35770

15. 2-keto-4-methylthiobutyrate transamination, EC 2.6.1.5, 2.6.1.57
   4-methylthio 2-oxobutyrate + L-Glutamate <-> 2-Oxoglutarate + L-Methionine  (cytosol)
   Genes: cdf:CD630_23820 or mdv:C5Q96_00430

16. L-Cysteate:2-oxoglutarate aminotransferase, EC 2.6.1.1
   L-Cysteate + 2-Oxoglutarate <-> 3-Sulfopyruvate + L-Glutamate  (cytosol)
   Genes: cdf:CD630_01070 or cdf:CD630_13390 or pdc:CDIF630_03092

17. 3-Sulfino-L-Alanine:2-Oxoglutarate Aminotransferase, EC 2.6.1.1
   3-Sulfinoalanine + 2-Oxoglutarate <-> 3-Sulfinopyruvate + L-Glutamate  (cytosol)
   Genes: cdf:CD630_01070 or cdf:CD630_13390 or pdc:CDIF630_03092

18. CGT, EC 2.6.1.1, 2.6.1.3
   Mercaptopyruvate + L-Glutamate <-> 2-Oxoglutarate + L-Cysteine  (cytosol)
   Genes: cdf:CD630_01070 or cdf:CD630_13390 or pdc:CDIF630_03092

19. L-Cysteine Hydrogen-Sulfide-Lyase (Deaminating; Pyruvate-Forming), EC 4.1.99.1, 4.4.1.1, 4.4.1.28
   H2O + L-Cysteine -> H2S + NH3 + Pyruvate + H+  (cytosol)
   Genes: cdf:CD630_26960 or cdf:CD630_27330 or cdf:CD630_30290 or cdf:CD630_24840 or cdf:CD630_34410 or fpe:Ferpe_0257 or mvu:Metvu_0638

20. L-Cystine L-Cysteine-Lyase (Deaminating), EC 4.4.1.1, 4.4.1.8
   L-Cystine + H2O <-> Thiocysteine + NH3 + Pyruvate  (cytosol)
   Genes: cdf:CD630_26960 or cdf:CD630_27330 or cdf:CD630_30290 or cdf:CD630_24840 or cdf:CD630_34410 or fpe:Ferpe_0257

21. 3-Mercaptopyruvate:cyanide sulfurtransferase, EC 2.8.1.2
   Sulfite + Mercaptopyruvate <-> Pyruvate + H2S2O3  (cytosol)
   Genes: cdf:CD630_15350

22. Cysteine Synthase, EC 2.5.1.47, 2.5.1.65
   H2S + O-Acetyl-L-serine -> Acetate + L-Cysteine  (cytosol)
   Genes: cdf:CD630_15940 or cdf:CD630_16650 or pfla:Pflav_073950

23. Beta-cystathionase, EC 4.4.1.8
   (2R)-2-azaniumyl-4-{[(2R)-2-azaniumyl-2-carboxylatoethyl]sulfanyl}butanoate + H2O -> Homocysteine + NH3 + Pyruvate  (cytosol)
   Genes: cdf:CD630_26960 or cdf:CD630_27330 or cdf:CD630_30290 or cdf:CD630_24840 or cdf:CD630_34410 or fpe:Ferpe_0257

24. Serine Acetyltransferase, EC 2.3.1.30
   Acetyl-CoA + L-Serine <-> CoA + O-Acetyl-L-serine  (cytosol)
   Genes: bsym:CIT39_05030 or cdf:CD630_15950

25. 3-Mercaptolactate:NAD+ oxidoreductase, EC 1.1.1.27
   3-Mercaptolactate + NAD <-> NADH + H+ + Mercaptopyruvate  (cytosol)
   Genes: cdf:CD630_21640

26. 3-Sulfino-L-alanine 4-carboxy-lyase, EC 4.1.1.12
   3-Sulfinoalanine + H+ <-> Sulfur dioxide + L-Alanine  (cytosol)
   Genes: cdf:CD630_25150

27. L-Serine hydro-lyase (deaminating), EC 4.3.1.17
   L-Serine <-> Dehydroalanine + H2O  (cytosol)
   Genes: cdf:CD630_32220

Genes: cdf:CD630_01300, cdf:CD630_18260, cbi:CLJ_B0032, cdf:CD630_35770, cdf:CD630_26960, cdf:CD630_27330, cdf:CD630_30290, cdf:CD630_24840, cdf:CD630_34410, fpe:Ferpe_0257, mvu:Metvu_0638, cdf:CD630_23820, mdv:C5Q96_00430, cdf:CD630_15940, cdf:CD630_16650, pfla:Pflav_073950, cdf:CD630_35960, eel:EUBELI_01383, pey:EE896_21945, rto:RTO_14860, sgq:SGLAD_v1c04160, ral:Rumal_2514, dsw:QR90_05065, cdf:CD630_31470, kan:IMCC3317_00230, aarg:Aargi30884_20100, bgx:ESN35_06080, ebh:BSEPE_1405, cdf:CD630_09270, cdf:CD630_08890, cdf:CD630_18250, cdf:CD630_01070, cdf:CD630_13390, pdc:CDIF630_03092, cdf:CD630_08900, bsym:CIT39_05030, cdf:CD630_15950, cdf:CD630_21640, cdf:CD630_25150, cdf:CD630_35980, cdf:CD630_32220, prg:RB151_009590, cdf:CD630_26110, cdf:CD630_15350